Reactions with no subsystem in an organism or community that the file does not name (part 8 of 8)
Subsystem of model_updatedBiggDatabase (BioSystemsUM/bit-analysis), a genome-scale metabolic model of an organism or community that the file does not name. It holds 1088 reactions and 515 genes.

940. 23dhbzs c+h2o c→23dhb c+ser L c (DHBSH__cytop)
   23dhbzs c 2,3-dihydroxybenzoylserine + h2o c H2O H2O => 23dhb c 2,3-Dihydroxybenzoate + ser L c L-Serine  (cytosol)

941. atp c+ser L c+trnasecys c→amp c+ppi c+sertrna sec c (SERTRS2__cytop), EC 6.1.1.11
   ser L c L-Serine + trnasecys c TRNA(SeCys) + atp c ATP C10H12N5O13P3 => amp c AMP C10H12N5O7P + ppi c Diphosphate + sertrna sec c L-Seryl-tRNA(Sec)  (cytosol)
   Genes: NP_218351

942. atp c+ser L c+trnaser c→amp c+ppi c+sertrna c (SERTRS__cytop), EC 6.1.1.11
   trnaser c TRNA(Ser) + ser L c L-Serine + atp c ATP C10H12N5O13P3 => amp c AMP C10H12N5O7P + sertrna c L-Seryl-tRNA(Ser) + ppi c Diphosphate  (cytosol)
   Genes: NP_218351

943. ser L c→nh4 c+pyr c (SERD_L__cytop), EC 4.3.1.15, 4.3.1.19, 4.3.1.17
   ser L c L-Serine => pyr c Pyruvate + nh4 c Ammonium  (cytosol)
   Genes: NP_214583

944. cgly c+h2o c→cys L c+gly c (AMPTASECG__cytop), EC 3.4.13.18, 3.4.11.2, 3.4.11.1, 3.4.11.23
   cgly c Cys Gly C5H10N2O3S + h2o c H2O H2O => gly c Glycine + cys L c L-Cysteine  (cytosol)
   Genes: NP_216729 or NP_215980 or NP_217541

945. psphings c+ttccoa c→coa c+h c+cer2 24 c (CERS224__cytop)
   ttccoa c Tetracosanoyl CoA n C240CoA C45H78N7O17P3S + psphings c Phytosphingosine C18H40NO3 => h c H+ + cer2 24 c Ceramide 2 Phytosphingosinen C240 C42H85NO4 + coa c Coenzyme A  (cytosol)

946. h2o c+o2 c+sarcs c→fald c+gly c+h2o2 c (SARCOX__cytop), EC 1.5.3.1
   sarcs c Sarcosine C3H7NO2 + h2o c H2O H2O + o2 c O2 O2 => h2o2 c Hydrogen peroxide + gly c Glycine + fald c Formaldehyde  (cytosol)
   Genes: NP_214929

947. gtp c+h2o c→gdp c+h c+pi c (NTP3__cytop), EC 3.6.1.15, 3.6.1.5, 3.6.5.6, 3.6.5.5, 3.6.5.4, 3.6.5.3, 3.6.5.2, 3.6.5.1
   h2o c H2O H2O + gtp c GTP C10H12N5O14P3 => pi c Phosphate + gdp c GDP C10H12N5O11P2 + h c H+  (cytosol)

948. 3ohdcoa x+coa x→accoa x+tdcoa x (ACACT7p__cytop), EC 2.3.1.9, 2.3.1.155, 2.3.1.16
   3ohdcoa x 3-Oxohexadecanoyl-CoA + coa x Coenzyme A => accoa x Acetyl-CoA + tdcoa x Tetradecanoyl-CoA (n-C14:0CoA)  (peroxisome/glyoxysome)
   Genes: NP_218073 or NP_218063 or NP_215374 or NP_215839 or NP_214757 or NP_215590

949. clpn141 p+h2o p→h p+pa141 p+pg141 p (CLPNH141pp__cytop)
   h2o p H2O H2O + clpn141 p Cardiolipin (tetratetradec-7-enoyl, n-C14:1) => pa141 p 1,2-ditetradec-7-enoyl-sn-glycerol 3-phosphate + h p H+ + pg141 p Phosphatidylglycerol (ditetradec-7-enoyl, n-C14:1)  (periplasm)

950. ac x+atp x+coa x→accoa x+amp x+ppi x (ACSp__cytop), EC 6.2.1.1
   coa x Coenzyme A + atp x ATP C10H12N5O13P3 + ac x Acetate => ppi x Diphosphate + accoa x Acetyl-CoA + amp x AMP C10H12N5O7P  (peroxisome/glyoxysome)
   Genes: NP_218184

951. amp c+atp c⇌2.0adp c (ADK1__cytop), EC 2.7.4.3
   amp c AMP C10H12N5O7P + atp c ATP C10H12N5O13P3 <=> 2 adp c ADP C10H12N5O10P2  (cytosol)
   Genes: NP_215247

952. 3c2hmp c⇌2ippm c+h2o c (IPPMIa__cytop), EC 4.2.1.33
   3c2hmp c 3-Carboxy-2-hydroxy-4-methylpentanoate <=> 2ippm c 2-Isopropylmaleate + h2o c H2O H2O  (cytosol)

953. 6.0coa x+6.0h2o x+6.0nad x+5.0o2 x+tdecoa x→7.0accoa x+5.0h2o2 x+6.0h x+6.0nadh x (FAO141p_odd__cytop)
   6 coa x Coenzyme A + 6 nad x Nicotinamide adenine dinucleotide + 6 h2o x H2O H2O + 5 o2 x O2 O2 + tdecoa x Tetradecenoyl-CoA (n-C14:1CoA) => 7 accoa x Acetyl-CoA + 6 nadh x Nicotinamide adenine dinucleotide - reduced + 5 h2o2 x Hydrogen peroxide + 6 h x H+  (peroxisome/glyoxysome)

954. 5d4dglcr c→pyr c+2h3opp c (GLCRAL_1__cytop), EC 4.1.2.20
   5d4dglcr c 5 Dehydro 4 deoxy D glucarate C6H6O7 => 2h3opp c 2 Hydroxy 3 oxopropanoate C3H3O4 + pyr c Pyruvate  (cytosol)

955. atp c+0.01pa SC c→adp c+0.01dagpy SC c (PAK_SC__cytop)
   0.01 pa SC c Phosphatidate yeast specific C3540H6544O800P100 + atp c ATP C10H12N5O13P3 => adp c ADP C10H12N5O10P2 + 0.01 dagpy SC c Diacylglycerol pyrophosphate yeast specific C3540H6544O1100P200  (cytosol)

956. 3ohodcoa x+coa x→accoa x+pmtcoa x (ACACT8p__cytop)
   coa x Coenzyme A + 3ohodcoa x 3-Oxooctadecanoyl-CoA => pmtcoa x Palmitoyl-CoA (n-C16:0CoA) + accoa x Acetyl-CoA  (peroxisome/glyoxysome)
   Genes: NP_218073 or NP_218063 or NP_215374 or NP_215839 or NP_214757 or NP_215590

957. atp c+0.01ptd3ino SC c→adp c+h c+0.01ptd134bp SC c (PI3P4K_SC__cytop)
   0.01 ptd3ino SC c Phosphatidyl 1D myo 3 inositol yeast specific C4140H7544O1600P200 + atp c ATP C10H12N5O13P3 => adp c ADP C10H12N5O10P2 + h c H+ + 0.01 ptd134bp SC c Phosphatidyl 1D myo inositol 3 4 bisphosphate yeast specific C4140H7444O1900P300  (cytosol)

958. 5mdru1p c→h2o c+dkmpp c (MDRPD__cytop), EC 4.2.1.109
   5mdru1p c 5-Methylthio-5-deoxy-D-ribulose 1-phosphate => dkmpp c 2,3-diketo-5-methylthio-1-phosphopentane + h2o c H2O H2O  (cytosol)

959. h2o c+o2 c+dkmpp c→for c+2.0h c+pi c+2kmb c (DKMPPD__cytop)
   dkmpp c 2,3-diketo-5-methylthio-1-phosphopentane + h2o c H2O H2O + o2 c O2 O2 => pi c Phosphate + for c Formate + 2 h c H+ + 2kmb c 2-keto-4-methylthiobutyrate  (cytosol)

960. dkmpp c⇌hkmpp c (23DK5MPPISO__cytop), EC 3.1.3.77, 5.3.2.5
   dkmpp c 2,3-diketo-5-methylthio-1-phosphopentane <=> hkmpp c 2-Hydroxy-3-keto-5-methylthiopentenyl-1-phosphate  (cytosol)

961. 14glun c→glycogen c (GBEZY__cytop)
   14glun c 1 4 alpha D Glucosyl n C6H12O6 => glycogen c Glycogen C6H10O5  (cytosol)
   Genes: NP_215842

962. 2dda7p c→3dhq c+pi c (DHQS__cytop), EC 4.2.3.4
   2dda7p c 2-Dehydro-3-deoxy-D-arabino-heptonate 7-phosphate => pi c Phosphate + 3dhq c 3-Dehydroquinate  (cytosol)
   Genes: NP_217054

963. co2 n+h2o n⇌h n+hco3 n (HCO3En__cytop), EC 4.2.1.1
   h2o n H2O H2O + co2 n CO2 CO2 <=> h n H+ + hco3 n Bicarbonate  (nucleus)

964. g3pi c+h2o c→glyc3p c+h c+inost c (GPDDA5__cytop), EC 3.1.4.44
   g3pi c Sn-Glycero-3-phospho-1-inositol + h2o c H2O H2O => h c H+ + glyc3p c Glycerol 3-phosphate + inost c Myo-Inositol  (cytosol)
   Genes: NP_214831

965. 2.0h2o c+acybut c→glu L c+nh4 c (NTRLASE3__cytop), EC 3.5.5.1
   acybut c Gamma Amino gamma cyanobutanoate C5H8N2O2 + 2 h2o c H2O H2O => glu L c L-Glutamate + nh4 c Ammonium  (cytosol)
   Genes: NP_214994

966. atp m+leu L m+trnaleu m→amp m+leutrna m+ppi m (LEUTRSm__cytop), EC 6.1.1.4
   leu L m L-Leucine + trnaleu m TRNA(Leu) + atp m ATP C10H12N5O13P3 => amp m AMP C10H12N5O7P + ppi m Diphosphate + leutrna m L-Leucyl-tRNA(Leu)  (mitochondria)
   Genes: NP_214555

967. cdpdtdec7eg c+h2o c→cmp c+2.0h c+pa141 c (CDAPPA141__cytop), EC 3.6.1.26
   cdpdtdec7eg c CDP-1,2-ditetradec-7-enoylglycerol + h2o c H2O H2O => 2 h c H+ + cmp c CMP C9H12N3O8P + pa141 c 1,2-ditetradec-7-enoyl-sn-glycerol 3-phosphate  (cytosol)
   Genes: NP_216805

968. gthrd e+h2o e⇌cgly e+glu L e (GGTAe2__cytop), EC 3.4.19.13
   h2o e H2O H2O + gthrd e Reduced glutathione <=> glu L e L-Glutamate + cgly e Cys Gly C5H10N2O3S  (extracellular space)
   Genes: NP_216910 or NP_215287

969. atp c+ptth c→adp c+h c+pan4p c (APNPT__cytop), EC 2.7.1.33, 2.7.1.34
   ptth c Pantetheine + atp c ATP C10H12N5O13P3 => adp c ADP C10H12N5O10P2 + pan4p c Pantetheine 4'-phosphate + h c H+  (cytosol)
   Genes: NP_215608

970. acgam c+atp c→acgam6p c+adp c+h c (ACGAMK__cytop), EC 2.7.1.59
   acgam c N-Acetyl-D-glucosamine + atp c ATP C10H12N5O13P3 => adp c ADP C10H12N5O10P2 + h c H+ + acgam6p c N-Acetyl-D-glucosamine 6-phosphate  (cytosol)
   Genes: NP_215164

971. acgam6p c+h2o c→ac c+gam6p c (AGDC__cytop), EC 3.5.1.25
   h2o c H2O H2O + acgam6p c N-Acetyl-D-glucosamine 6-phosphate => ac c Acetate + gam6p c D-Glucosamine 6-phosphate  (cytosol)
   Genes: NP_217849

972. clpn161 p+h2o p→h p+pa161 p+pg161 p (CLPNH161pp__cytop)
   h2o p H2O H2O + clpn161 p Cardiolipin (tetrahexadec-9-enoyl, n-C16:1) => pg161 p Phosphatidylglycerol (dihexadec-9-enoyl, n-C16:1) + pa161 p 1,2-dihexadec-9-enoyl-sn-glycerol 3-phosphate + h p H+  (periplasm)

973. clpn180 p+h2o p→h p+pa180 p+pg180 p (CLPNH180pp__cytop)
   clpn180 p Cardiolipin (tetraoctadecanoyl, n-C18:0) + h2o p H2O H2O => pa180 p 1,2-dioctadecanoyl-sn-glycerol 3-phosphate + h p H+ + pg180 p Phosphatidylglycerol (dioctadecanoyl, n-C18:0)  (periplasm)

974. atp c+trnatyr c+tyr L c→amp c+ppi c+tyrtrna c (TYRTRS__cytop), EC 6.1.1.1
   trnatyr c TRNA(Tyr) + tyr L c L-Tyrosine + atp c ATP C10H12N5O13P3 => amp c AMP C10H12N5O7P + tyrtrna c L-Tyrosyl-tRNA(Tyr) + ppi c Diphosphate  (cytosol)
   Genes: NP_216205

975. Lcyst c→co2 c+taur c (SALADC2__cytop), EC 4.1.1.15, 4.1.1.29
   Lcyst c L-Cysteate => co2 c CO2 CO2 + taur c Taurine C2H7NO3S  (cytosol)

976. h2o p+udcpdp p→h p+pi p+udcpp p (UDCPDPpp__cytop)
   udcpdp p Undecaprenyl diphosphate + h2o p H2O H2O => h p H+ + udcpp p Undecaprenyl phosphate + pi p Phosphate  (periplasm)
   Genes: NP_216652

977. atp c+dtdp c⇌adp c+dttp c (NDPK4__cytop), EC 2.7.4.6
   dtdp c DTDP C10H13N2O11P2 + atp c ATP C10H12N5O13P3 <=> adp c ADP C10H12N5O10P2 + dttp c DTTP C10H13N2O14P3  (cytosol)
   Genes: NP_216961

978. gtp c+h2o c→ahdt c+for c+h c (GTPCI__cytop), EC 3.5.4.16
   h2o c H2O H2O + gtp c GTP C10H12N5O14P3 => for c Formate + h c H+ + ahdt c 2-Amino-4-hydroxy-6-(erythro-1,2,3-trihydroxypropyl)dihydropteridine triphosphate  (cytosol)
   Genes: NP_218126

979. ahdt c+h2o c→dhpmp c+h c+ppi c (DNTPPA__cytop), EC 3.6.1.67
   ahdt c 2-Amino-4-hydroxy-6-(erythro-1,2,3-trihydroxypropyl)dihydropteridine triphosphate + h2o c H2O H2O => h c H+ + ppi c Diphosphate + dhpmp c Dihydroneopterin monophosphate  (cytosol)
   Genes: NP_215676

980. dhpmp c+h2o c→dhnpt c+pi c (DNMPPA__cytop)
   h2o c H2O H2O + dhpmp c Dihydroneopterin monophosphate => pi c Phosphate + dhnpt c Dihydroneopterin  (cytosol)

981. dhnpt c→6hmhpt c+gcald c (DHNPA2r__cytop), EC 4.1.2.25
   dhnpt c Dihydroneopterin => gcald c Glycolaldehyde + 6hmhpt c 6-hydroxymethyl dihydropterin  (cytosol)
   Genes: YP_177996

982. 6hmhpt c+atp c→6hmhptpp c+amp c+h c (HPPK2__cytop), EC 2.7.6.3
   6hmhpt c 6-hydroxymethyl dihydropterin + atp c ATP C10H12N5O13P3 => 6hmhptpp c 6-hydroxymethyl-dihydropterin pyrophosphate + amp c AMP C10H12N5O7P + h c H+  (cytosol)
   Genes: NP_218123

983. atp c+h2o c→adp c+h c+pi c (ATPM__cytop), EC 3.6.3.50, 3.6.3.51, 3.6.3.53, 3.6.3.54, 3.6.3.52, 3.6.1.15, 3.6.3.9, 3.6.3.8, 3.6.3.6, 3.6.3.7, 3.6.3.1, 3.6.3.5, 3.6.3.3, 3.6.3.4, 3.6.3.2, 3.6.3.10, 3.6.3.11, 3.6.3.12, 3.6.3.14, 3.6.3.15, 3.6.3.16, 3.6.3.17, 3.6.3.18, 3.6.3.19, 3.6.4.8, 3.6.4.7, 3.6.4.6, 3.6.4.5, 3.6.4.9, 3.6.3.20, 3.6.4.4, 3.6.3.21, 3.6.4.3, 3.6.3.22, 3.6.4.2, 3.6.4.1, 3.6.3.23, 3.6.3.24, 3.6.3.25, 3.6.3.26, 3.6.3.27, 3.6.3.28, 3.6.3.29, 3.6.3.31, 3.6.3.30, 3.6.3.32, 3.6.3.34, 3.6.3.33, 3.6.3.35, 3.6.3.36, 3.6.3.37, 3.6.3.38, 3.6.3.39, 3.6.1.8, 3.6.1.3, 3.6.3.40, 3.6.3.41, 3.6.4.10, 3.6.3.42, 3.6.3.43, 3.6.4.11, 3.6.1.5, 3.6.3.44, 3.6.4.12, 3.6.4.13, 3.6.3.46, 3.6.3.47, 3.6.3.48, 3.6.3.49
   atp c ATP C10H12N5O13P3 + h2o c H2O H2O => pi c Phosphate + adp c ADP C10H12N5O10P2 + h c H+  (cytosol)

984. sucr c⇌pala c (ISOMS__cytop), EC 5.4.99.11
   sucr_c_Sucrose C12H22O11 <=> pala c Palatinose C12H22O11  (cytosol)

985. atp c+gdp c⇌adp c+gtp c (NDPK1__cytop), EC 2.7.4.6
   gdp c GDP C10H12N5O11P2 + atp c ATP C10H12N5O13P3 <=> adp c ADP C10H12N5O10P2 + gtp c GTP C10H12N5O14P3  (cytosol)
   Genes: NP_216961

986. h2o m+0.01pgp SC m→0.01pg SC m+pi m (PGPPAm_SC__cytop)
   0.01 pgp SC m Phosphatidylglycerophosphate yeast specific C3840H7144O1300P200 + h2o m H2O H2O => 0.01 pg SC m Phosphatidylglycerol yeast specific C3840H7244O1000P100 + pi m Phosphate  (mitochondria)

987. atp c+ile L c+trnaile c→amp c+iletrna c+ppi c (ILETRS__cytop), EC 6.1.1.5
   ile L c L-Isoleucine + trnaile c TRNA(Ile) + atp c ATP C10H12N5O13P3 => amp c AMP C10H12N5O7P + iletrna c L-Isoleucyl-tRNA(Ile) + ppi c Diphosphate  (cytosol)
   Genes: NP_216052

988. atp c+h2o c+2.0cit e+fe3 e→adp c+2.0cit c+fe3 c+h c+pi c (FEDCabc__cytop)
   fe3 e Iron (Fe3+) [extracellular space] + 2 cit e Citrate [extracellular space] + atp c ATP C10H12N5O13P3 [cytosol] + h2o c H2O H2O [cytosol] => pi c Phosphate [cytosol] + adp c ADP C10H12N5O10P2 [cytosol] + h c H+ [cytosol] + fe3 c Iron (Fe3+) [cytosol] + 2 cit c Citrate [cytosol]

989. atp c+drib c→2dr5p c+adp c+h c (DRBK__cytop), EC 2.7.1.15
   drib c Deoxyribose C5H10O4 + atp c ATP C10H12N5O13P3 => adp c ADP C10H12N5O10P2 + h c H+ + 2dr5p c 2-Deoxy-D-ribose 5-phosphate  (cytosol)
   Genes: NP_216952

990. 2dr5p c→acald c+g3p c (DRPA__cytop), EC 4.1.2.4
   2dr5p c 2-Deoxy-D-ribose 5-phosphate => acald c Acetaldehyde + g3p c Glyceraldehyde 3-phosphate  (cytosol)
   Genes: NP_214992

991. 3otdcoa x+coa x→accoa x+ddcacoa x (ACACT6p__cytop), EC 2.3.1.9, 2.3.1.16
   coa x Coenzyme A + 3otdcoa x 3-Oxotetradecanoyl-CoA => accoa x Acetyl-CoA + ddcacoa x Dodecanoyl-CoA (n-C12:0CoA)  (peroxisome/glyoxysome)
   Genes: NP_218073 or NP_218063 or NP_215374 or NP_215839 or NP_214757 or NP_215590

992. cdpdhdecg c+h2o c→cmp c+2.0h c+pa160 c (CDAPPA160__cytop), EC 3.6.1.26
   cdpdhdecg c CDP-1,2-dihexadecanoylglycerol + h2o c H2O H2O => 2 h c H+ + cmp c CMP C9H12N3O8P + pa160 c 1,2-dihexadecanoyl-sn-glycerol 3-phosphate  (cytosol)
   Genes: NP_216805

993. g3pe c+h2o c→etha c+glyc3p c+h c (GPDDA2__cytop), EC 3.1.4.46, 3.1.4.2
   g3pe c Sn-Glycero-3-phosphoethanolamine + h2o c H2O H2O => h c H+ + glyc3p c Glycerol 3-phosphate + etha c Ethanolamine  (cytosol)
   Genes: NP_214831

994. etha c→acald c+nh4 c (ETHAAL__cytop), EC 4.3.1.7
   etha c Ethanolamine => acald c Acetaldehyde + nh4 c Ammonium  (cytosol)

995. gdp c+grxrd c→dgdp c+grxox c+h2o c (RNDR2b__cytop)
   gdp c GDP C10H12N5O11P2 + grxrd c Glutaredoxin (reduced) => dgdp c DGDP C10H12N5O10P2 + grxox c Glutaredoxin (oxidized) + h2o c H2O H2O  (cytosol)

996. anhgm4p p+h2o p→ala D p+anhgm3p p (AGM4PCPpp__cytop)
   h2o p H2O H2O + anhgm4p p N-Acetyl-D-glucosamine(anhydrous)N-Acetylmuramyl-tetrapeptide => ala D p D-Alanine + anhgm3p p N-Acetyl-D-glucosamine(anhydrous)N-Acetylmuramyl-tripeptide  (periplasm)

997. 3hocoa c⇌h2o c+oc2coa c (ECOAH3__cytop), EC 4.2.1.17, 4.2.1.74
   3hocoa c (S)-3-Hydroxyoctanoyl-CoA <=> oc2coa c Trans-Oct-2-enoyl-CoA + h2o c H2O H2O  (cytosol)
   Genes: NP_215420 or NP_215486 or NP_218033 or NP_217347 or NP_214736 or NP_218291 or NP_217555 or NP_217195 or NP_217002 or NP_215586 or NP_215658 or NP_215657 or NP_215375

998. h2o c+hkndd c→h c+op4en c+succ c (HKNDDH__cytop), EC 3.7.1.14
   h2o c H2O H2O + hkndd c 2-Hydroxy-6-oxonona-2,4-diene-1,9-dioate => h c H+ + op4en c 2-Oxopent-4-enoate + succ c Succinate  (cytosol)
   Genes: NP_218086 or NP_216349

999. h2o c+op4en c→4h2opntn c (OP4ENH__cytop), EC 4.2.1.80
   op4en c 2-Oxopent-4-enoate + h2o c H2O H2O => 4h2opntn c 4-Hydroxy-2-oxopentanoate  (cytosol)
   Genes: NP_218053

1000. 4h2opntn c→acald c+pyr c (HOPNTAL__cytop), EC 4.1.3.39
   4h2opntn c 4-Hydroxy-2-oxopentanoate => acald c Acetaldehyde + pyr c Pyruvate  (cytosol)
   Genes: NP_217986 or NP_218051

1001. athr L c→acald c+gly c (THRA2__cytop)
   athr L c L-Allo-threonine => acald c Acetaldehyde + gly c Glycine  (cytosol)
   Genes: YP_177787 or NP_214584

1002. atp c+dxyl c→adp c+dxyl5p c+h c (DXYLK__cytop)
   atp c ATP C10H12N5O13P3 + dxyl c 1-deoxy-D-xylulose => adp c ADP C10H12N5O10P2 + h c H+ + dxyl5p c 1-deoxy-D-xylulose 5-phosphate  (cytosol)
   Genes: NP_218213 or NP_215243

1003. coa x+3oacoa x→accoa x+acoa x (KATp__cytop), EC 2.3.1.16
   coa x Coenzyme A + 3oacoa x 3-Oxoacyl-CoA => acoa x Acyl-CoA + accoa x Acetyl-CoA  (peroxisome/glyoxysome)
   Genes: NP_218073 or NP_218063 or NP_215374 or NP_215839 or NP_214757 or NP_215590

1004. copre8 c⇌cobya c (CPC8MM__cytop), EC 5.4.99.60
   copre8 c Cobalt-precorrin 8 <=> cobya c Cobyrinate  (cytosol)
   Genes: NP_216581

1005. 3ohxccoa x+coa x→accoa x+ttccoa x (ACACT9p__cytop)
   coa x Coenzyme A + 3ohxccoa x 3 Oxohexacosyl CoA C47H80N7O18P3S => accoa x Acetyl-CoA + ttccoa_x_Tetracosanoyl CoA n C240CoA C45H78N7O17P3S  (peroxisome/glyoxysome)
   Genes: NP_218073 or NP_218063 or NP_215374 or NP_215839 or NP_214757 or NP_215590

1006. arab D c⇌rbl D c (ARABDI__cytop), EC 5.3.1.3
   arab D c D Arabinose C5H10O5 <=> rbl D c D-Ribulose  (cytosol)

1007. atp c+rbl D c→adp c+h c+ru5p D c (RBK_Dr__cytop), EC 2.7.1.16, 2.7.1.47
   atp c ATP C10H12N5O13P3 + rbl D c D-Ribulose => adp c ADP C10H12N5O10P2 + h c H+ + ru5p D c D-Ribulose 5-phosphate  (cytosol)
   Genes: NP_218213

1008. h2o c+ptth c→pnto R c+cysam c (PNTEH__cytop), EC 3.5.1.92
   ptth c Pantetheine + h2o c H2O H2O => cysam c Cysteamine C2H8NS + pnto R c (R)-Pantothenate  (cytosol)
   Genes: YP_177955

1009. atp c+pnto R c→4ppan c+adp c+h c (PNTK__cytop), EC 2.7.1.33
   pnto R c (R)-Pantothenate + atp c ATP C10H12N5O13P3 => adp c ADP C10H12N5O10P2 + h c H+ + 4ppan c D-4'-Phosphopantothenate  (cytosol)
   Genes: NP_215608

1010. sphgn c+ttccoa c→coa c+h c+cer1 24 c (CERS124__cytop)
   ttccoa c Tetracosanoyl CoA n C240CoA C45H78N7O17P3S + sphgn c Sphinganine C18H40NO2 => h c H+ + cer1 24 c Ceramide 1 Sphinganinen C240 C42H85NO3 + coa c Coenzyme A  (cytosol)

1011. asp L c+o2 c→h c+h2o2 c+iasp c (ASPO6__cytop), EC 1.4.3.16
   asp L c L-Aspartate + o2 c O2 O2 => h2o2 c Hydrogen peroxide + h c H+ + iasp c Iminoaspartate  (cytosol)
   Genes: NP_214762 or NP_216111 or NP_217835 or NP_216068

1012. atp m+trnatrp m+trp L m→amp m+ppi m+trptrna m (TRPTRSm__cytop), EC 6.1.1.2
   trnatrp m TRNA(Trp) + atp m ATP C10H12N5O13P3 + trp L m L-Tryptophan => trptrna m L-Tryptophanyl-tRNA(Trp) + amp m AMP C10H12N5O7P + ppi m Diphosphate  (mitochondria)
   Genes: NP_217853

1013. 2.0h2o c+ind3acnl c→nh4 c+ind3ac c (NTRLASE__cytop), EC 3.5.5.1
   ind3acnl c Indole 3 acetonitrile C10H8N2 + 2 h2o c H2O H2O => ind3ac c Indole 3 acetate C10H8NO2 + nh4 c Ammonium  (cytosol)
   Genes: NP_214994

1014. 3hddcoa c⇌dd2coa c+h2o c (ECOAH5__cytop), EC 4.2.1.17, 4.2.1.74
   3hddcoa c (S)-3-Hydroxydodecanoyl-CoA <=> dd2coa c Trans-Dodec-2-enoyl-CoA + h2o c H2O H2O  (cytosol)
   Genes: NP_215375

1015. 23dhmb c→3mob c+h2o c (DHAD1__cytop), EC 4.2.1.9
   23dhmb c (R)-2,3-Dihydroxy-3-methylbutanoate => 3mob c 3-Methyl-2-oxobutanoate + h2o c H2O H2O  (cytosol)
   Genes: NP_214703

1016. asp L c+q8 c→h c+iasp c+q8h2 c (ASPO3__cytop)
   asp L c L-Aspartate + q8 c Ubiquinone-8 => h c H+ + q8h2 c Ubiquinol-8 + iasp c Iminoaspartate  (cytosol)
   Genes: NP_214762 or NP_216111 or NP_217835 or NP_216068

1017. clpn120 p+h2o p→h p+pa120 p+pg120 p (CLPNH120pp__cytop)
   h2o p H2O H2O + clpn120 p Cardiolipin (tetradodecanoyl, n-C12:0) => pa120 p 1,2-didodecanoyl-sn-glycerol 3-phosphate + h p H+ + pg120 p Phosphatidylglycerol (didodecanoyl, n-C12:0)  (periplasm)

1018. amp c+gtp c⇌adp c+gdp c (ADK3__cytop), EC 2.7.4.4, 2.7.4.10
   amp c AMP C10H12N5O7P + gtp c GTP C10H12N5O14P3 <=> adp c ADP C10H12N5O10P2 + gdp c GDP C10H12N5O11P2  (cytosol)
   Genes: NP_215247

1019. atp c+hom L c→adp c+h c+phom c (HSK__cytop), EC 2.7.1.39
   hom L c L-Homoserine + atp c ATP C10H12N5O13P3 => adp c ADP C10H12N5O10P2 + h c H+ + phom c O-Phospho-L-homoserine  (cytosol)
   Genes: NP_215527 or NP_215812

1020. h2o c+phom c→pi c+thr L c (THRS__cytop), EC 4.2.3.1
   phom c O-Phospho-L-homoserine + h2o c H2O H2O => pi c Phosphate + thr L c L-Threonine  (cytosol)
   Genes: NP_215811

1021. thr L c→acald c+gly c (THRA__cytop), EC 4.1.2.5, 4.1.2.48
   thr L c L-Threonine => acald c Acetaldehyde + gly c Glycine  (cytosol)
   Genes: YP_177787 or NP_214584

1022. atp c+thr L c+trnathr c→amp c+ppi c+thrtrna c (THRTRS__cytop), EC 6.1.1.3
   thr L c L-Threonine + atp c ATP C10H12N5O13P3 + trnathr c TRNA(Thr) => amp c AMP C10H12N5O7P + ppi c Diphosphate + thrtrna c L-Threonyl-tRNA(Thr)  (cytosol)
   Genes: NP_217130

1023. thr L c→2obut c+nh4 c (THRD_L__cytop), EC 4.3.1.19
   thr L c L-Threonine => 2obut c 2-Oxobutanoate + nh4 c Ammonium  (cytosol)
   Genes: NP_216075 or NP_214583

1024. atp n+dump n⇌adp n+dudp n (URIDK2rn__cytop), EC 2.7.4.4, 2.7.4.9, 2.7.4.13
   atp n ATP C10H12N5O13P3 + dump n DUMP C9H11N2O8P <=> dudp n DUDP C9H11N2O11P2 + adp n ADP C10H12N5O10P2  (nucleus)
   Genes: NP_215247

1025. 2.0h2o c+dextrin c→2.0glc D c (MLTG6__cytop)
   dextrin c Dextrin C12H20O10 + 2 h2o c H2O H2O => 2 glc D c D-Glucose  (cytosol)
   Genes: NP_216987 or NP_214640

1026. atp c+2ins c→adp c+dhap c+2.0h c+msa c (INSCR__cytop)
   2ins c 2-Inosose + atp c ATP C10H12N5O13P3 => adp c ADP C10H12N5O10P2 + 2 h c H+ + dhap c Dihydroxyacetone phosphate + msa c Malonate semialdehyde  (cytosol)

1027. 5mta c+h2o c→5mtr c+ade c (MTAN__cytop), EC 3.2.2.16, 3.2.2.9
   h2o c H2O H2O + 5mta c 5-Methylthioadenosine => ade c Adenine + 5mtr c 5-Methylthio-D-ribose  (cytosol)
   Genes: NP_214605

1028. gthrd p+h2o p→cgly p+glu L p (GTHRDHpp__cytop), EC 3.4.19.13
   gthrd p Reduced glutathione + h2o p H2O H2O => cgly p Cys Gly C5H10N2O3S + glu L p L-Glutamate  (periplasm)
   Genes: NP_216910 or NP_215287

1029. 2.0h2o c+aprop c→ala L c+nh4 c (NTRLASE2__cytop), EC 3.5.5.1
   2 h2o c H2O H2O + aprop c Alpha Aminopropiononitrile C3H7N2 => ala L c L-Alanine + nh4 c Ammonium  (cytosol)
   Genes: NP_214994

1030. h2o c+hkntd c→fum c+h c+op4en c (HKNTDH__cytop), EC 3.7.1.14
   hkntd c 2-hydroxy-6-ketononatrienedioate + h2o c H2O H2O => h c H+ + op4en c 2-Oxopent-4-enoate + fum c Fumarate  (cytosol)
   Genes: NP_218086 or NP_216349

1031. h2o c+0.0112dag3p BS c→pi c+0.0112dgr BS c (PAP_BS__cytop)
   0.01 12dag3p BS c 1 2 diacyl sn glycerol 3 phosphate C3436H6572O800P100 + h2o c H2O H2O => pi c Phosphate + 0.01 12dgr BS c 1 2 diacylglycerol C3436H6672O500  (cytosol)

1032. 7.0coa x+7.0h2o x+hdcoa x+7.0nad x+6.0o2 x→8.0accoa x+6.0h2o2 x+7.0h x+7.0nadh x (FAO161p_odd__cytop)
   7 coa x Coenzyme A + 7 nad x Nicotinamide adenine dinucleotide + 7 h2o x H2O H2O + hdcoa x Hexadecenoyl-CoA (n-C16:1CoA) + 6 o2 x O2 O2 => 8 accoa x Acetyl-CoA + 7 nadh x Nicotinamide adenine dinucleotide - reduced + 6 h2o2 x Hydrogen peroxide + 7 h x H+  (peroxisome/glyoxysome)

1033. 3hhcoa c⇌h2o c+hx2coa c (ECOAH2__cytop), EC 4.2.1.17, 4.2.1.74
   3hhcoa c (S)-3-Hydroxyhexanoyl-CoA <=> hx2coa c Trans-Hex-2-enoyl-CoA + h2o c H2O H2O  (cytosol)
   Genes: NP_215420 or NP_215486 or NP_218033 or NP_217347 or NP_214736 or NP_217555 or NP_218291 or NP_217195 or NP_217002 or NP_215586 or NP_215658 or NP_215657 or NP_215375

1034. dhor S c+o2 c→h2o2 c+orot c (DHORDi__cytop), EC 1.3.99.11
   dhor S c (S)-Dihydroorotate + o2 c O2 O2 => h2o2 c Hydrogen peroxide + orot c Orotate C5H3N2O4  (cytosol)

1035. murein5p5p p→ala D p+murein5px4p p (MCTP1App__cytop)
   murein5p5p p Two linked disacharide pentapeptide murein units (uncrosslinked, middle of chain) => ala D p D-Alanine + murein5px4p p Two disacharide linked murein units, pentapeptide crosslinked tetrapeptide (A2pm->D-ala) (middle of chain)  (periplasm)
   Genes: NP_216679

1036. h2o c+sucr c→fru c+glc D c (SUCR__cytop), EC 3.2.1.26, 3.2.1.20, 2.4.1.4, 2.4.1.9, 3.2.1.10, 3.2.1.48, 2.4.1.10
   sucr_c_Sucrose C12H22O11 + h2o c H2O H2O => fru c D-Fructose + glc D c D-Glucose  (cytosol)
   Genes: NP_216987 or NP_214640

1037. atp c+gtp c→amp c+gdptp c+h c (GTPDPK__cytop), EC 2.7.6.5
   atp c ATP C10H12N5O13P3 + gtp c GTP C10H12N5O14P3 => amp c AMP C10H12N5O7P + gdptp c Guanosine 3'-diphosphate 5'-triphosphate + h c H+  (cytosol)
   Genes: NP_217099

1038. cdpdodecg c+h2o c→cmp c+2.0h c+pa180 c (CDAPPA180__cytop), EC 3.6.1.26
   h2o c H2O H2O + cdpdodecg c CDP-1,2-dioctadecanoylglycerol => 2 h c H+ + cmp c CMP C9H12N3O8P + pa180 c 1,2-dioctadecanoyl-sn-glycerol 3-phosphate  (cytosol)
   Genes: NP_216805

1039. atp n+ump n⇌adp n+udp n (UMPKn__cytop), EC 2.7.4.22, 2.7.4.14, 2.7.4.4
   ump n UMP C9H11N2O9P + atp n ATP C10H12N5O13P3 <=> udp n UDP C9H11N2O12P2 + adp n ADP C10H12N5O10P2  (nucleus)
   Genes: NP_215247

1040. h2o c+frmd c→for c+nh4 c (FORAMD__cytop), EC 3.5.1.49
   frmd c Formamide + h2o c H2O H2O => for c Formate + nh4 c Ammonium  (cytosol)
   Genes: NP_217527 or NP_217892 or NP_215779

1041. 3oddcoa x+coa x→accoa x+dcacoa x (ACACT5p__cytop), EC 2.3.1.9
   coa x Coenzyme A + 3oddcoa x 3-Oxododecanoyl-CoA => accoa x Acetyl-CoA + dcacoa x Decanoyl-CoA (n-C10:0CoA)  (peroxisome/glyoxysome)
   Genes: NP_218073 or NP_218063 or NP_215374 or NP_215839 or NP_214757 or NP_215590

1042. atp c+glcn D c→6pgc c+adp c+h c (GNKr__cytop), EC 2.7.1.12
   glcn__D_c_D Gluconate C6H11O7 + atp c ATP C10H12N5O13P3 => adp c ADP C10H12N5O10P2 + h c H+ + 6pgc c 6-Phospho-D-gluconate  (cytosol)
   Genes: NP_218213 or NP_215243

1043. cdpdhdec9eg c+h2o c→cmp c+2.0h c+pa161 c (CDAPPA161__cytop), EC 3.6.1.26
   cdpdhdec9eg c CDP-1,2-dihexadec-9-enoylglycerol + h2o c H2O H2O => 2 h c H+ + cmp c CMP C9H12N3O8P + pa161 c 1,2-dihexadec-9-enoyl-sn-glycerol 3-phosphate  (cytosol)
   Genes: NP_216805

1044. damp c+h2o c→dad 2 c+pi c (NTD6__cytop), EC 3.1.3.5, 3.1.3.89
   damp c DAMP C10H12N5O6P + h2o c H2O H2O => pi c Phosphate + dad 2 c Deoxyadenosine  (cytosol)

1045. atp c+phe L c+trnaphe c→amp c+phetrna c+ppi c (PHETRS__cytop), EC 6.1.1.20
   trnaphe c TRNA(Phe) + phe L c L-Phenylalanine + atp c ATP C10H12N5O13P3 => amp c AMP C10H12N5O7P + phetrna c L-Phenylalanyl-tRNA(Phe) + ppi c Diphosphate  (cytosol)

1046. 2400.0cdpglyc c+d12dg BS c→2400.0cmp c+2400.0h c+lipo4 24 BS c (LIPO4S24_BS__cytop)
   2400 cdpglyc c CDPglycerol C12H19N3O13P2 + d12dg BS c Diglucosyl 1 2 diacylglycerol C4636H8672O1500 => 2400 h c H+ + 2400 cmp c CMP C9H12N3O8P + lipo4 24 BS c Lipoteichoic acid n24 linked unsubstituted C11836H23072O13500P2400  (cytosol)

1047. g3ps c+h2o c→glyc3p c+h c+ser L c (GPDDA3__cytop), EC 3.1.4.46
   g3ps c Glycerophosphoserine + h2o c H2O H2O => h c H+ + glyc3p c Glycerol 3-phosphate + ser L c L-Serine  (cytosol)
   Genes: NP_214831

1048. cyst L x+h2o x→hcys L x+nh4 x+pyr x (CYSTLp__cytop), EC 4.4.1.8
   h2o x H2O H2O + cyst L x L-Cystathionine => hcys L x L-Homocysteine + nh4 x Ammonium + pyr x Pyruvate  (peroxisome/glyoxysome)
   Genes: NP_215595 or NP_217857

1049. atp c+rbl L c→adp c+h c+ru5p L c (RBK_L1__cytop), EC 2.7.1.16
   atp c ATP C10H12N5O13P3 + rbl L c L-Ribulose => adp c ADP C10H12N5O10P2 + h c H+ + ru5p L c L-Ribulose 5-phosphate  (cytosol)
   Genes: NP_218213

1050. atp c+gdp c→amp c+h c+ppgpp c (GDPDPK__cytop), EC 2.7.6.5
   gdp c GDP C10H12N5O11P2 + atp c ATP C10H12N5O13P3 => amp c AMP C10H12N5O7P + ppgpp c Guanosine 3',5'-bis(diphosphate) + h c H+  (cytosol)
   Genes: NP_217099

1051. h2o c+ppgpp c→gdp c+ppi c (PPGPPDP__cytop), EC 3.1.7.2
   ppgpp c Guanosine 3',5'-bis(diphosphate) + h2o c H2O H2O => gdp c GDP C10H12N5O11P2 + ppi c Diphosphate  (cytosol)
   Genes: NP_217099

1052. atp m+trnatyr m+tyr L m→amp m+ppi m+tyrtrna m (TYRTRSm__cytop), EC 6.1.1.1
   atp m ATP C10H12N5O13P3 + trnatyr m TRNA(Tyr) + tyr L m L-Tyrosine => tyrtrna m L-Tyrosyl-tRNA(Tyr) + amp m AMP C10H12N5O7P + ppi m Diphosphate  (mitochondria)
   Genes: NP_216205

1053. 23dhmb m→3mob m+h2o m (DHAD1m__cytop), EC 4.2.1.9
   23dhmb m (R)-2,3-Dihydroxy-3-methylbutanoate => 3mob m 3-Methyl-2-oxobutanoate + h2o m H2O H2O  (mitochondria)
   Genes: NP_214703

1054. 0.5o2 m+2omph 5 m→2ombzl 5 m (OMPHHX6m__cytop)
   0.5 o2 m O2 O2 + 2omph 5 m 2-Octaprenyl-6-methoxyphenol (5 repeating units) => 2ombzl 5 m 2-Octaprenyl-6-methoxy-1,4-benzoquinol (5 repeating units)  (mitochondria)

1055. 3hddcoa c⇌h2o c+trans dd2coa c (ECOAH5_1__cytop), EC 4.2.1.17, 4.2.1.74
   3hddcoa c (S)-3-Hydroxydodecanoyl-CoA <=> trans dd2coa c Trans Dodec 2 enoyl CoA C33H52N7O17P3S + h2o c H2O H2O  (cytosol)
   Genes: NP_217002 or NP_215420 or NP_215586 or NP_215658 or NP_215657 or NP_215486 or NP_218033 or NP_217347 or NP_214736 or NP_217555 or NP_218291 or NP_217195

1056. clpn160 p+h2o p→h p+pa160 p+pg160 p (CLPNH160pp__cytop)
   clpn160 p Cardiolipin (tetrahexadecanoyl, n-C16:0) + h2o p H2O H2O => pg160 p Phosphatidylglycerol (dihexadecanoyl, n-C16:0) + h p H+ + pa160 p 1,2-dihexadecanoyl-sn-glycerol 3-phosphate  (periplasm)

1057. 6.0coa x+6.0h2o x+6.0nad x+nadph x+6.0o2 x+tdecoa x→7.0accoa x+6.0h2o2 x+5.0h x+6.0nadh x+nadp x (FAO141p_even__cytop)
   6 coa x Coenzyme A + 6 nad x Nicotinamide adenine dinucleotide + 6 h2o x H2O H2O + 6 o2 x O2 O2 + tdecoa x Tetradecenoyl-CoA (n-C14:1CoA) + nadph x Nicotinamide adenine dinucleotide phosphate - reduced => 7 accoa x Acetyl-CoA + 6 nadh x Nicotinamide adenine dinucleotide - reduced + 6 h2o2 x Hydrogen peroxide + nadp x Nicotinamide adenine dinucleotide phosphate + 5 h x H+  (peroxisome/glyoxysome)

1058. icit x+nadp x→akg x+co2 x+nadph x (ICDHyp__cytop), EC 1.1.1.42
   icit x Isocitrate + nadp x Nicotinamide adenine dinucleotide phosphate => co2 x CO2 CO2 + akg x 2-Oxoglutarate + nadph x Nicotinamide adenine dinucleotide phosphate - reduced  (peroxisome/glyoxysome)
   Genes: NP_217856

1059. 7.0coa x+7.0h2o x+hdcoa x+7.0nad x+nadph x+7.0o2 x→8.0accoa x+7.0h2o2 x+6.0h x+7.0nadh x+nadp x (FAO161p_even__cytop)
   7 coa x Coenzyme A + 7 nad x Nicotinamide adenine dinucleotide + 7 h2o x H2O H2O + hdcoa x Hexadecenoyl-CoA (n-C16:1CoA) + 7 o2 x O2 O2 + nadph x Nicotinamide adenine dinucleotide phosphate - reduced => 8 accoa x Acetyl-CoA + 7 nadh x Nicotinamide adenine dinucleotide - reduced + 7 h2o2 x Hydrogen peroxide + nadp x Nicotinamide adenine dinucleotide phosphate + 6 h x H+  (peroxisome/glyoxysome)

1060. 8.0coa x+8.0h2o x+8.0nad x+nadph x+7.0o2 x+ocdycacoa x→9.0accoa x+7.0h2o2 x+7.0h x+8.0nadh x+nadp x (FAO182p_evenodd__cytop)
   8 coa x Coenzyme A + 8 nad x Nicotinamide adenine dinucleotide + 8 h2o x H2O H2O + 7 o2 x O2 O2 + ocdycacoa x Octadecynoyl CoA n C182CoA C39H62N7O17P3S + nadph x Nicotinamide adenine dinucleotide phosphate - reduced => 9 accoa x Acetyl-CoA + 8 nadh x Nicotinamide adenine dinucleotide - reduced + 7 h2o2 x Hydrogen peroxide + nadp x Nicotinamide adenine dinucleotide phosphate + 7 h x H+  (peroxisome/glyoxysome)

1061. 8.0coa x+8.0h2o x+8.0nad x+2.0nadph x+8.0o2 x+ocdycacoa x→9.0accoa x+8.0h2o2 x+6.0h x+8.0nadh x+2.0nadp x (FAO182p_eveneven__cytop)
   8 coa x Coenzyme A + 8 nad x Nicotinamide adenine dinucleotide + 8 h2o x H2O H2O + 8 o2 x O2 O2 + ocdycacoa x Octadecynoyl CoA n C182CoA C39H62N7O17P3S + 2 nadph x Nicotinamide adenine dinucleotide phosphate - reduced => 9 accoa x Acetyl-CoA + 8 nadh x Nicotinamide adenine dinucleotide - reduced + 8 h2o2 x Hydrogen peroxide + 2 nadp x Nicotinamide adenine dinucleotide phosphate + 6 h x H+  (peroxisome/glyoxysome)

1062. 8.0coa x+8.0h2o x+8.0nad x+nadph x+8.0o2 x+odecoa x→9.0accoa x+8.0h2o2 x+7.0h x+8.0nadh x+nadp x (FAO181p_even__cytop)
   8 coa x Coenzyme A + 8 nad x Nicotinamide adenine dinucleotide + 8 h2o x H2O H2O + 8 o2 x O2 O2 + odecoa x Octadecenoyl-CoA (n-C18:1CoA) + nadph x Nicotinamide adenine dinucleotide phosphate - reduced => 9 accoa x Acetyl-CoA + 8 nadh x Nicotinamide adenine dinucleotide - reduced + 8 h2o2 x Hydrogen peroxide + nadp x Nicotinamide adenine dinucleotide phosphate + 7 h x H+  (peroxisome/glyoxysome)

1063. h2o c+xmp c→pi c+xtsn c (NTD10__cytop), EC 3.1.3.5
   h2o c H2O H2O + xmp c Xanthosine 5'-phosphate => pi c Phosphate + xtsn c Xanthosine  (cytosol)

1064. h2o c+xtsn c→rib D c+xan c (XTSNH__cytop), EC 3.2.2.1
   xtsn c Xanthosine + h2o c H2O H2O => rib D c D-Ribose + xan c Xanthine  (cytosol)
   Genes: NP_217910

1065. h2o c+malthx c→glc D c+maltpt c (MLTG4__cytop), EC 3.2.1.20
   malthx c Maltohexaose + h2o c H2O H2O => maltpt c Maltopentaose + glc D c D-Glucose  (cytosol)
   Genes: NP_216987 or NP_214640

1066. malt c+maltpt c→glc D c+malthx c (AMALT3__cytop), EC 2.4.1.25
   maltpt c Maltopentaose + malt c Maltose C12H22O11 => malthx c Maltohexaose + glc D c D-Glucose  (cytosol)
   Genes: NP_216297

1067. malt c+malthx c→glc D c+malthp c (AMALT4__cytop), EC 2.4.1.25
   malthx c Maltohexaose + malt c Maltose C12H22O11 => glc D c D-Glucose + malthp c Maltoheptaose  (cytosol)
   Genes: NP_216297

1068. h2o c+malthp c→glc D c+malthx c (MLTG5__cytop), EC 3.2.1.20
   malthp c Maltoheptaose + h2o c H2O H2O => malthx c Maltohexaose + glc D c D-Glucose  (cytosol)
   Genes: NP_216987 or NP_214640

1069. h2o c+maltpt c→glc D c+maltttr c (MLTG3__cytop), EC 3.2.1.74, 3.2.1.20
   maltpt c Maltopentaose + h2o c H2O H2O => maltttr c Maltotetraose + glc D c D-Glucose  (cytosol)
   Genes: NP_216987 or NP_214640

1070. malt c+maltttr c→glc D c+maltpt c (AMALT2__cytop), EC 2.4.1.25
   maltttr c Maltotetraose + malt c Maltose C12H22O11 => maltpt c Maltopentaose + glc D c D-Glucose  (cytosol)
   Genes: NP_216297

1071. h2o c+maltttr c→glc D c+malttr c (MLTG2__cytop)
   maltttr c Maltotetraose + h2o c H2O H2O => malttr c Maltotriose C18H32O16 + glc D c D-Glucose  (cytosol)
   Genes: NP_216987 or NP_214640

1072. h2o c+malttr c→glc D c+malt c (MLTG1__cytop), EC 3.2.1.20
   malttr c Maltotriose C18H32O16 + h2o c H2O H2O => glc D c D-Glucose + malt c Maltose C12H22O11  (cytosol)
   Genes: NP_216987 or NP_214640

1073. h2o c+malt c→2.0glc D c (MALT__cytop), EC 3.2.1.20
   h2o c H2O H2O + malt c Maltose C12H22O11 => 2 glc D c D-Glucose  (cytosol)
   Genes: NP_216987 or NP_214640

1074. malt c+malttr c→glc D c+maltttr c (AMALT1__cytop), EC 2.4.1.25
   malttr c Maltotriose C18H32O16 + malt c Maltose C12H22O11 => maltttr c Maltotetraose + glc D c D-Glucose  (cytosol)
   Genes: NP_216297

1075. atp c+prpp c→ppi c+prbatp c (ATPPRT__cytop), EC 2.4.2.17
   prpp c 5-Phospho-alpha-D-ribose 1-diphosphate + atp c ATP C10H12N5O13P3 => ppi c Diphosphate + prbatp c 1-(5-Phosphoribosyl)-ATP  (cytosol)
   Genes: NP_216637

1076. atp c+idp c⇌adp c+itp c (NDPK9__cytop), EC 2.7.4.6
   idp c IDP C10H11N4O11P2 + atp c ATP C10H12N5O13P3 <=> adp c ADP C10H12N5O10P2 + itp c ITP C10H11N4O14P3  (cytosol)
   Genes: NP_216961

1077. amp c+itp c⇌adp c+idp c (ADK4__cytop)
   amp c AMP C10H12N5O7P + itp c ITP C10H11N4O14P3 <=> adp c ADP C10H12N5O10P2 + idp c IDP C10H11N4O11P2  (cytosol)
   Genes: NP_215247

1078. h2o m+methf m→5fthf m+h m (THFATm__cytop), EC 2.1.2.10
   h2o m H2O H2O + methf m 5,10-Methenyltetrahydrofolate => 5fthf m 5-Formyltetrahydrofolate + h m H+  (mitochondria)

1079. 5fthf m+atp m→adp m+methf m+pi m (FTHFCLm__cytop), EC 6.3.3.2
   5fthf m 5-Formyltetrahydrofolate + atp m ATP C10H12N5O13P3 => methf m 5,10-Methenyltetrahydrofolate + adp m ADP C10H12N5O10P2 + pi m Phosphate  (mitochondria)

1080. atp c+xylu D c→adp c+h c+xu5p D c (XYLK__cytop), EC 2.7.1.17
   xylu D c D-Xylulose + atp c ATP C10H12N5O13P3 => adp c ADP C10H12N5O10P2 + h c H+ + xu5p D c D-Xylulose 5-phosphate  (cytosol)
   Genes: NP_218213 or NP_215243

1081. atp c+pydxn c→adp c+h c+pdx5p c (PYDXNK__cytop), EC 2.7.1.35
   pydxn c Pyridoxine + atp c ATP C10H12N5O13P3 => adp c ADP C10H12N5O10P2 + h c H+ + pdx5p c Pyridoxine 5'-phosphate  (cytosol)

1082. h2o c+pdx5p c→pi c+pydxn c (PDXPP__cytop), EC 3.1.3.74
   pdx5p c Pyridoxine 5'-phosphate + h2o c H2O H2O => pi c Phosphate + pydxn c Pyridoxine  (cytosol)

1083. 2.0h2o c+o2 c+urate c→alltn c+co2 c+h2o2 c (URIC__cytop), EC 1.7.3.3
   urate c Urate C5H4N4O3 + 2 h2o c H2O H2O + o2 c O2 O2 => h2o2 c Hydrogen peroxide + co2 c CO2 CO2 + alltn c Allantoin  (cytosol)

1084. alltn c+h2o c→alltt c+h c (ALLTN__cytop), EC 3.5.2.5
   alltn c Allantoin + h2o c H2O H2O => h c H+ + alltt c Allantoate  (cytosol)
   Genes: NP_215897

1085. h2o c+tre6p c→g6p c+glc D c (TRE6PH__cytop), EC 3.2.1.122, 3.2.1.93
   tre6p c Alpha,alpha'-Trehalose 6-phosphate + h2o c H2O H2O => glc D c D-Glucose + g6p c D-Glucose 6-phosphate  (cytosol)
   Genes: NP_216987 or NP_214640

1086. atp c+tag6p D c→adp c+h c+tagdp D c (PFK_2__cytop), EC 2.7.1.11, 2.7.1.144, 2.7.1.56
   atp c ATP C10H12N5O13P3 + tag6p D c D-Tagatose 6-phosphate => adp c ADP C10H12N5O10P2 + h c H+ + tagdp D c D-Tagatose 1,6-biphosphate  (cytosol)
   Genes: NP_217526

1087. h2o c+tre6p c→pi c+tre c (TRE6PP__cytop), EC 3.1.3.12
   tre6p c Alpha,alpha'-Trehalose 6-phosphate + h2o c H2O H2O => pi c Phosphate + tre c Trehalose  (cytosol)
   Genes: NP_214923

1088. nadph c+fol c→dhf c+nadp c (FOLR2__cytop), EC 1.5.1.3
   nadph c Nicotinamide adenine dinucleotide phosphate - reduced + fol c Folate => nadp c Nicotinamide adenine dinucleotide phosphate + dhf c 7,8-Dihydrofolate  (cytosol)
   Genes: NP_217279